One subsystem of Path2Models BMID000000140896, a genome-scale metabolic model of Streptococcus pneumoniae serotype A19 (strain TCH8431): 1 reaction and 1 gene.
The model assigns no subsystems; reactions are grouped by the KEGG pathway of their KEGG reaction, so a group may be only a fragment of its pathway. Arrows are two-way because the pipeline did not curate directions.

1. Cephalosporin-C acetylhdrolase, EC 3.1.1.41
   H(+) + deacetylcephalosporin C(1-) + acetate <=> cephalosporin C(1-) + H2O  (intracellular)
   Genes: MetaCyc_GH2H_1978_MONOMER

Subsystem: Penicillin and cephalosporin biosynthesis